Phenylalanine metabolism in Streptococcus pyogenes str. Manfredo
Subsystem of 160491.19 (emmamglass/PATHGENN), a genome-scale metabolic model of Streptococcus pyogenes str. Manfredo. It holds 9 reactions and 13 genes.
The model file names no subsystems; reactions are grouped by the subsystem or pathway that their identifiers have in BiGG, VMH, KEGG or MetaCyc, so a group may be only a fragment of its pathway.
Identifiers like spf:SpyM51666 are KEGG genes, often of other species, which seem to stand in for this genome's matching genes.

- 2-Phenylacetamide + H2O + H+ ⇌ PACT + NH3 in the cytosol. 2-phenylacetamide amidohydrolase (EC 3.5.1.4), encoded by spf:SpyM51666 or lagg:B0E33_10030 or vei:Veis_0353 or spf:SpyM51103.
- ATP + CoA + PACT → Phenylacetyl-CoA + PPi + AMP + 2 H+ in the cytosol. Phenylacetate-Coa Ligase (EC 6.2.1.30), encoded by dwd:DSCW_47150 or dalk:DSCA_28400 or dba:Dbac_1405.
- H2O + Phenylacetyl-CoA → 2-phenylacetate + CoA + H+ in the cytosol. R09840 (EC 3.1.2.-), encoded by aarg:Aargi30884_27200.
- (E)-Cinnamate + NADH + O2 + H+ → cis-3-(3-Carboxyethenyl)-3,5-cyclohexadiene-1,2-diol + NAD in the cytosol. trans-Cinnamate,NADH:oxygen oxidoreductase (2,3-hydroxylating) (EC 1.14.12.19), encoded by ffa:FFWV33_14990.
- Phenylpropanoate + NADH + O2 + H+ → cis-3-(3-carboxyethyl)-3,5-cyclohexadiene-1,2-diol + NAD in the cytosol. 3-phenylpropanoate,NADH:oxygen oxidoreductase (2,3-hydroxylating) (EC 1.14.12.19), encoded by ffa:FFWV33_14990.
- NAD + CoA + Acetaldehyde ⇌ NADH + Acetyl-CoA + H+ in the cytosol. Acetaldehyde Dehydrogenase (Acetylating) (EC 1.2.1.10), encoded by spf:SpyM50039.
- (3S)-3-Hydroxyadipyl-CoA ⇌ 5-Carboxy-2-pentenoyl-CoA + H2O in the cytosol. 2,3-Dehydroadipyl-Coa Hydratase (EC 4.2.1.17), encoded by dex:HWD60_13890.
- L-Glutamate + Phenylpyruvate ⇌ 2-Oxoglutarate + L-Phenylalanine in the cytosol. Phenylalanine Transaminase (EC 2.6.1.1, 2.6.1.5, 2.6.1.57), encoded by mdv:C5Q96_00430.
- Caffeoyl-CoA + S-Adenosyl-L-methionine ⇌ Feruloyl-CoA + S-Adenosyl-homocysteine + H+ in the cytosol. Caffeoyl-CoA O-methyltransferase (EC 2.1.1.104), encoded by bsto:C0V70_03435.